Biosynthesis of nucleotide sugars - Elizabethkingia miricola
KEGG pathway elb01250
Organism: Elizabethkingia miricola (Prokaryotes > Bacteria > Bacteroidota > Elizabethkingia)
The steps and any description are KEGG's general ones. This genome's genes are matched to them by orthology.
Class: Pathway map

## CMP-KDO biosynthesis, ribulose-5P => CMP-KDO (module M00063, complete in this genome)
1) D-Ribulose 5-phosphate => D-Arabinose 5-phosphate. D-Arabinose 5-phosphate <=> D-Ribulose 5-phosphate (R01530, EC 5.3.1.13). Catalysed by arabinose-5-phosphate isomerase: kdsD (VO54_00119).
2) D-Arabinose 5-phosphate => 3-Deoxy-D-manno-octulosonate 8-phosphate. 3-Deoxy-D-manno-octulosonate 8-phosphate + Orthophosphate <=> Phosphoenolpyruvate + D-Arabinose 5-phosphate + H2O (R03254, EC 2.5.1.55). Catalysed by 2-dehydro-3-deoxyphosphooctonate aldolase (KDO 8-P synthase): kdsA (VO54_00115).
3) 3-Deoxy-D-manno-octulosonate 8-phosphate => 3-Deoxy-D-manno-octulosonate. 3-Deoxy-D-manno-octulosonate 8-phosphate + H2O <=> 3-Deoxy-D-manno-octulosonate + Orthophosphate (R03350, EC 3.1.3.45). Catalysed by 3-deoxy-D-manno-octulosonate 8-phosphate phosphatase (KDO 8-P phosphatase): kdsC (VO54_02621).
4) 3-Deoxy-D-manno-octulosonate => CMP-3-deoxy-D-manno-octulosonate. CTP + 3-Deoxy-D-manno-octulosonate <=> Diphosphate + CMP-3-deoxy-D-manno-octulosonate (R03351, EC 2.7.7.38). Catalysed by 3-deoxy-manno-octulosonate cytidylyltransferase (CMP-KDO synthetase): kpsU (VO54_00089).

## dTDP-L-Rha biosynthesis, Glc-1P => dTDP-L-Rha (module M00793, complete in this genome)
1) D-Glucose 1-phosphate => dTDP-glucose. dTTP + D-Glucose 1-phosphate <=> Diphosphate + dTDP-glucose (R02328, EC 2.7.7.24). Catalysed by glucose-1-phosphate thymidylyltransferase: rmlA (VO54_03352).
2) dTDP-glucose => dTDP-4-oxo-6-deoxy-D-glucose. dTDP-glucose <=> dTDP-4-oxo-6-deoxy-D-glucose + H2O (R06513, EC 4.2.1.46). Catalysed by dTDP-glucose 4,6-dehydratase: rfbB (VO54_03351).
3) dTDP-4-oxo-6-deoxy-D-glucose <=> dTDP-4-dehydro-beta-L-rhamnose (R06514, EC 5.1.3.13). Catalysed by dTDP-4-dehydrorhamnose 3,5-epimerase: rfbC (VO54_03350).
4) dTDP-4-dehydro-beta-L-rhamnose => dTDP-L-rhamnose. dTDP-L-rhamnose + NADP+ <=> dTDP-4-dehydro-beta-L-rhamnose + NADPH + H+ (R02777, EC 1.1.1.133). Catalysed by dTDP-4-dehydrorhamnose reductase: rmlD_1 (VO54_02403), rmlD_2 (VO54_02735).

## UDP-GalNAcA biosynthesis, UDP-GlcNAc => UDP-GalNAcA (module M01036, complete in this genome)
1) UDP-N-acetyl-alpha-D-glucosamine => UDP-N-acetyl-2-amino-2-deoxy-D-glucuronate. UDP-N-acetyl-alpha-D-glucosamine + 2 NAD+ + H2O <=> UDP-N-acetyl-2-amino-2-deoxy-D-glucuronate + 2 NADH + 2 H+ (R00421, EC 1.1.1.136). Catalysed by UDP-N-acetyl-D-glucosamine/UDP-N-acetyl-D-galactosamine dehydrogenase: wbpA_1 (VO54_03332), wbpA_2 (VO54_03643).
2) UDP-N-acetyl-2-amino-2-deoxy-D-glucuronate <=> UDP-N-acetyl-D-galactosaminuronic acid (R08706, EC 5.1.3.45). Catalysed by UDP-N-acetylglucosamine/UDP-N-acetyl-alpha-D-glucosaminouronate 4-epimerase: galE_4 (VO54_03331).
3) From the substrate of step 1: UDP-N-acetyl-alpha-D-glucosamine <=> UDP-N-acetyl-D-galactosamine (R00418, EC 5.1.3.7). Catalysed by UDP-N-acetylglucosamine/UDP-N-acetyl-alpha-D-glucosaminouronate 4-epimerase: galE_4.
4) UDP-N-acetyl-D-galactosamine => UDP-N-acetyl-D-galactosaminuronic acid. UDP-N-acetyl-D-galactosamine + 2 NAD+ + H2O <=> UDP-N-acetyl-D-galactosaminuronic acid + 2 NADH + 2 H+ (R06894, EC 1.1.1.-). Catalysed by UDP-N-acetyl-D-glucosamine/UDP-N-acetyl-D-galactosamine dehydrogenase: wbpA_1, wbpA_2.

## GDP-Man biosynthesis, Fru-6P => GDP-Man (module M01000, complete in this genome)
1) D-Fructose 6-phosphate <=> D-Mannose 6-phosphate. D-Mannose 6-phosphate <=> D-Fructose 6-phosphate (R00772, EC 5.3.1.8). Catalysed by mannose-6-phosphate isomerase: algA (VO54_02162).
2) D-Mannose 6-phosphate <=> D-Mannose 1-phosphate (R01818, EC 5.4.2.8). Catalysed by phosphomannomutase: algC (VO54_02590).
3) D-Mannose 1-phosphate => GDP-mannose. GTP + D-Mannose 1-phosphate <=> Diphosphate + GDP-mannose (R00885, EC 2.7.7.13). Catalysed by mannose-1-phosphate guanylyltransferase: rfbM (VO54_02470).

## UDP-Gal biosynthesis, Gal => UDP-Gal (module M00554, complete in this genome)
1) alpha-D-Galactose => alpha-D-Galactose 1-phosphate. ATP + alpha-D-Galactose <=> ADP + alpha-D-Galactose 1-phosphate (R01092, EC 2.7.1.6). Catalysed by galactokinase: galK (VO54_01335).
2) alpha-D-Galactose 1-phosphate => UDP-alpha-D-galactose. UDP-glucose + alpha-D-Galactose 1-phosphate <=> D-Glucose 1-phosphate + UDP-alpha-D-galactose (R00955, EC 2.7.7.12). Catalysed by UDPglucose--hexose-1-phosphate uridylyltransferase: galT (VO54_01336).

## UDP-GlcA/GalA biosynthesis, UDP-Glc => UDP-GlcA => UDP-GalA (module M00999, complete in this genome)
1) UDP-glucose => UDP-glucuronate. UDP-glucose + H2O + 2 NAD+ <=> UDP-glucuronate + 2 NADH + 2 H+ (R00286, EC 1.1.1.22). Catalysed by UDPglucose 6-dehydrogenase: tuaD (VO54_02903).
2) UDP-glucuronate <=> UDP-D-galacturonate (R01385, EC 5.1.3.6). Catalysed by UDP-glucuronate 4-epimerase: galE_2 (VO54_02543).

## UDP-MurNAc biosynthesis, Fru-6P => UDP-MurNAc (module M00995, partly present)
1) D-Fructose 6-phosphate => D-Glucosamine 6-phosphate. L-Glutamine + D-Fructose 6-phosphate <=> L-Glutamate + D-Glucosamine 6-phosphate (R00768, EC 2.6.1.16). Catalysed by glutamine---fructose-6-phosphate transaminase (isomerizing): glmS (VO54_03372).
2) D-Glucosamine 6-phosphate => alpha-D-Glucosamine 1-phosphate. Reaction R02060. No gene is listed for this step.
3) alpha-D-Glucosamine 1-phosphate => N-Acetyl-alpha-D-glucosamine 1-phosphate. Reaction R05332. No gene is listed for this step.
4) N-Acetyl-alpha-D-glucosamine 1-phosphate => UDP-N-acetyl-alpha-D-glucosamine. Reaction R00416. No gene is listed for this step.
5) UDP-N-acetyl-alpha-D-glucosamine => UDP-N-acetyl-3-(1-carboxyvinyl)-D-glucosamine. Phosphoenolpyruvate + UDP-N-acetyl-alpha-D-glucosamine <=> UDP-N-acetyl-3-(1-carboxyvinyl)-D-glucosamine + Orthophosphate (R00660, EC 2.5.1.7). Catalysed by UDP-N-acetylglucosamine 1-carboxyvinyltransferase: murA (VO54_01968).
6) UDP-N-acetyl-3-(1-carboxyvinyl)-D-glucosamine => UDP-N-acetylmuramate. UDP-N-acetylmuramate + NAD+ <=> UDP-N-acetyl-3-(1-carboxyvinyl)-D-glucosamine + NADH + H+ (R03191, EC 1.3.1.98). Catalysed by UDP-N-acetylmuramate dehydrogenase: murB (VO54_01974). Alternatively: UDP-N-acetylmuramate + NADP+ <=> UDP-N-acetyl-3-(1-carboxyvinyl)-D-glucosamine + NADPH + H+ (R03192, EC 1.3.1.98). Catalysed by UDP-N-acetylmuramate dehydrogenase: murB.

## UDP-ManNAc3NAcA biosynthesis, UDP-GlcNAc => UDP-ManNAc3NAcA (module M01035, partly present)
1) UDP-N-acetyl-alpha-D-glucosamine => UDP-N-acetyl-2-amino-2-deoxy-D-glucuronate. Reaction R00421 (wbpA_1, wbpA_2), as in step 1 of module M01036.
2) UDP-N-acetyl-2-amino-2-deoxy-D-glucuronate => UDP-2-acetamido-2-deoxy-alpha-D-ribo-hex-3-uluronate. Reaction R10140. No gene is listed for this step.
3) UDP-2-acetamido-2-deoxy-alpha-D-ribo-hex-3-uluronate => UDP-2-acetamido-3-amino-2,3-dideoxy-alpha-D-glucuronate. UDP-2-acetamido-2-deoxy-alpha-D-ribo-hex-3-uluronate + L-Glutamate <=> UDP-2-acetamido-3-amino-2,3-dideoxy-alpha-D-glucuronate + 2-Oxoglutarate (R10141, EC 2.6.1.98). Catalysed by UDP-2-acetamido-2-deoxy-ribo-hexuluronate aminotransferase: wbpE (VO54_00724).
4) UDP-2-acetamido-3-amino-2,3-dideoxy-alpha-D-glucuronate => UDP-2,3-diacetamido-2,3-dideoxy-alpha-D-glucuronate. Acetyl-CoA + UDP-2-acetamido-3-amino-2,3-dideoxy-alpha-D-glucuronate <=> CoA + UDP-2,3-diacetamido-2,3-dideoxy-alpha-D-glucuronate (R10100, EC 2.3.1.201). Catalysed by UDP-2-acetamido-3-amino-2,3-dideoxy-glucuronate N-acetyltransferase: fdtC (VO54_03335).
5) UDP-2,3-diacetamido-2,3-dideoxy-alpha-D-glucuronate => UDP-2,3-diacetamido-2,3-dideoxy-alpha-D-mannuronate. Reaction R09600. No gene is listed for this step.

## UDP-MurNAc biosynthesis, anhMurNAc => UDP-MurNAc (module M00996, partly present)
1) 1,6-Anhydro-N-acetyl-beta-muramate => N-Acetylmuramic acid 6-phosphate. ATP + 1,6-Anhydro-N-acetyl-beta-muramate + H2O <=> ADP + N-Acetylmuramic acid 6-phosphate (R12755, EC 2.7.1.170). Catalysed by anhydro-N-acetylmuramic acid kinase: anmK (VO54_00789).
2) N-Acetylmuramic acid 6-phosphate => N-Acetylmuramate. Reaction R11785. No gene is listed for this step.
3) N-Acetylmuramate => N-Acetylmuramic acid alpha-1-phosphate. N-Acetylmuramate + ATP <=> N-Acetylmuramic acid alpha-1-phosphate + ADP (R11024, EC 2.7.1.221). Catalysed by N-acetylmuramate 1-kinase: VO54_02883.
4) N-Acetylmuramic acid alpha-1-phosphate => UDP-N-acetylmuramate. N-Acetylmuramic acid alpha-1-phosphate + UTP <=> UDP-N-acetylmuramate + Diphosphate (R11025, EC 2.7.7.99). Catalysed by N-acetyl-alpha-D-muramate 1-phosphate uridylyltransferase: spsI (VO54_02880).

## UDP-Glc biosynthesis, Glc => UDP-Glc (module M00549, partly present)
1) alpha-D-Glucose => alpha-D-Glucose 6-phosphate. ATP + alpha-D-Glucose <=> ADP + alpha-D-Glucose 6-phosphate (R01786, EC 2.7.1.2). Catalysed by glucokinase: glk (VO54_03777); glucokinase: glkA (VO54_02934).
2) alpha-D-Glucose 6-phosphate => D-Glucose 1-phosphate. D-Glucose 1-phosphate <=> alpha-D-Glucose 6-phosphate (R00959, EC 5.4.2.2). Catalysed by phosphoglucomutase: pgcA (VO54_00087).
3) D-Glucose 1-phosphate => UDP-glucose. Reaction R00289. No gene is listed for this step.

## Further reactions
* UDP-glucose <=> UDP-alpha-D-galactose (R00291, EC 5.1.3.2). Catalysed by UDP-glucose 4-epimerase: galE_1 (VO54_00723).
* D-Glucose 1-phosphate => ADP-glucose. ATP + D-Glucose 1-phosphate <=> Diphosphate + ADP-glucose (R00948, EC 2.7.7.27). Catalysed by glucose-1-phosphate adenylyltransferase: glgC (VO54_00771).
* alpha-D-Glucose 6-phosphate <=> D-Fructose 6-phosphate (R13199, EC 5.3.1.9). Catalysed by glucose-6-phosphate isomerase: pgi (VO54_02807).
* N-Acetyl-D-glucosamine => N-Acetyl-alpha-D-glucosamine 1-phosphate. N-Acetyl-D-glucosamine + ATP <=> N-Acetyl-alpha-D-glucosamine 1-phosphate + ADP (R08968, EC 2.7.1.162, 2.7.1.-). Catalysed by N-acetylmuramate 1-kinase: VO54_02883.
* D-Fructose => D-Fructose 6-phosphate. ATP + D-Fructose <=> ADP + D-Fructose 6-phosphate (R00760, EC 2.7.1.4). Catalysed by fructokinase: kdgK_3 (VO54_02410).

## Modules complete in this genome
* CMP-KDO biosynthesis, ribulose-5P => CMP-KDO (M00063)
* UDP-Gal biosynthesis, Gal => UDP-Gal (M00554)
* dTDP-L-Rha biosynthesis, Glc-1P => dTDP-L-Rha (M00793)
* UDP-GalNAcA biosynthesis, UDP-GlcNAc => UDP-GalNAcA (M01036)
* UDP-GlcA/GalA biosynthesis, UDP-Glc => UDP-GlcA => UDP-GalA (M00999)
* GDP-Man biosynthesis, Fru-6P => GDP-Man (M01000)
